Pathway: Metabolic pathways - Lynx rufus (bobcat) (part 8 of 14)
KEGG pathway lruf01100
Organism: Lynx rufus (bobcat) (Eukaryotes > Animals > Mammals > Carnivora)
The steps and any description are KEGG's general ones. This genome's genes are matched to them by orthology.

[Further reactions]
  Propanoyl-CoA <=> 2-Methylacetoacetyl-CoA. Propanoyl-CoA + Acetyl-CoA <=> CoA + 2-Methylacetoacetyl-CoA (R00927, EC 2.3.1.16). Catalysed by acetyl-CoA acyltransferase 2: ACAA2; acetyl-CoA acyltransferase: HADHB, 124509609; acetyl-CoA acyltransferase 1: ACAA1.
  Propanoyl-CoA <=> Enzyme N6-(S-propyldihydrolipoyl)lysine. Propanoyl-CoA + Enzyme N6-(dihydrolipoyl)lysine <=> CoA + Enzyme N6-(S-propyldihydrolipoyl)lysine (R10998, EC 2.3.1.168). Catalysed by 2-oxoisovalerate dehydrogenase E2 component (dihydrolipoyl transacylase): DBT.
  2,5-Dichloro-4-oxohex-2-enedioate <=> 2,5-Dichloro-carboxymethylenebut-2-en-4-olide. 2,5-Dichloro-carboxymethylenebut-2-en-4-olide + H2O <=> 2,5-Dichloro-4-oxohex-2-enedioate (R06835, EC 3.1.1.45). Catalysed by carboxymethylenebutenolidase: CMBL (124522585).
  L-Glutamate <=> L-Glutamine. L-Glutamine + H2O <=> L-Glutamate + Ammonia (R00256, EC 3.5.1.2, 6.3.5.5). Catalysed by glutaminase: GLS2 (124501522), GLS (124515981); carbamoyl-phosphate synthase / aspartate carbamoyltransferase / dihydroorotase: CAD.
  2-Oxoglutaramate <=> 2-Oxoglutarate. 2-Oxoglutaramate + H2O <=> 2-Oxoglutarate + Ammonia (R00269, EC 3.5.1.3). Catalysed by omega-amidase: NIT2 (124526780).
  L-Glutamate <=> (S)-1-Pyrroline-5-carboxylate. (S)-1-Pyrroline-5-carboxylate + NAD+ + 2 H2O <=> L-Glutamate + NADH + H+ (R00707, EC 1.2.1.88). Catalysed by 1-pyrroline-5-carboxylate dehydrogenase: ALDH4A1.
  2-Oxoglutarate <=> L-Glutamate. L-Glutamate + NAD+ + H2O <=> 2-Oxoglutarate + Ammonia + NADH + H+ (R00243, EC 1.4.1.3). Catalysed by glutamate dehydrogenase (NAD(P)+): GLUD1.
  Glycine + 2-Oxoglutarate <=> Glyoxylate + L-Glutamate. Glycine + H2O + Oxygen <=> Glyoxylate + Ammonia + Hydrogen peroxide (R00366, EC 1.4.3.3). Catalysed by D-amino-acid oxidase: DAO (124518382).
  Glyoxylate <=> Glycolate. Glycolate + NADP+ <=> Glyoxylate + NADPH + H+ (R00465, EC 1.1.1.79). Catalysed by glyoxylate/hydroxypyruvate reductase: GRHPR.
  Glyoxylate <=> (4R)-4-Hydroxy-2-oxoglutarate. (4R)-4-Hydroxy-2-oxoglutarate <=> Pyruvate + Glyoxylate (R00471, EC 4.1.3.16). Catalysed by 4-hydroxy-2-oxoglutarate aldolase: HOGA1 (124506708).
  (4R)-4-Hydroxy-2-oxoglutarate <=> L-erythro-4-Hydroxyglutamate. L-erythro-4-Hydroxyglutamate + 2-Oxoglutarate <=> (4R)-4-Hydroxy-2-oxoglutarate + L-Glutamate (R05052, EC 2.6.1.1). Catalysed by aspartate aminotransferase, cytoplasmic: GOT1, GOT1L1; aspartate aminotransferase, mitochondrial: GOT2.
  L-erythro-4-Hydroxyglutamate <=> L-1-Pyrroline-3-hydroxy-5-carboxylate. L-1-Pyrroline-3-hydroxy-5-carboxylate + NAD+ + 2 H2O <=> L-erythro-4-Hydroxyglutamate + NADH + H+ (R04444, EC 1.2.1.88). Catalysed by 1-pyrroline-5-carboxylate dehydrogenase: ALDH4A1.
  L-erythro-4-Hydroxyglutamate <=> L-1-Pyrroline-3-hydroxy-5-carboxylate. L-1-Pyrroline-3-hydroxy-5-carboxylate + NADP+ + 2 H2O <=> L-erythro-4-Hydroxyglutamate + NADPH + H+ (R04445, EC 1.2.1.88). Catalysed by 1-pyrroline-5-carboxylate dehydrogenase: ALDH4A1.
  L-erythro-4-Hydroxyglutamate <=> L-4-Hydroxyglutamate semialdehyde. L-erythro-4-Hydroxyglutamate + NADH + H+ <=> L-4-Hydroxyglutamate semialdehyde + NAD+ + H2O (R05051, EC 1.2.1.88). Catalysed by 1-pyrroline-5-carboxylate dehydrogenase: ALDH4A1.
  L-Serine + Glyoxylate <=> Glycine + Hydroxypyruvate. L-Serine + Pyruvate <=> Hydroxypyruvate + L-Alanine (R00585, EC 2.6.1.51). Catalysed by alanine-glyoxylate transaminase / serine-glyoxylate transaminase / serine-pyruvate transaminase: AGXT.
  Pyridoxine <=> Pyridoxine phosphate. ATP + Pyridoxine <=> ADP + Pyridoxine phosphate (R01909, EC 2.7.1.35). Catalysed by pyridoxine kinase: PDXK (124526283).
  Pyridoxine <=> Pyridoxine phosphate. Pyridoxine + Orthophosphate <=> Pyridoxine phosphate + H2O (R01911, EC 3.1.3.74). Catalysed by pyridoxal phosphatase: PDXP (124502410); pyridoxal phosphate phosphatase PHOSPHO2: PHOSPHO2 (124516218).
  Hydroxypyruvate <=> 2-Hydroxy-3-oxopropanoate (R01394, EC 5.3.1.22). Catalysed by hydroxypyruvate isomerase: HYI (124514874).
  Glycine <=> L-2-Amino-3-oxobutanoic acid. Acetyl-CoA + Glycine <=> CoA + L-2-Amino-3-oxobutanoic acid (R00371, EC 2.3.1.29). Catalysed by glycine C-acetyltransferase: GCAT (124502257).
  Glycine <=> L-Threonine. L-Threonine <=> Glycine + Acetaldehyde (R00751, EC 4.1.2.48). Catalysed by threonine aldolase: 124513355.
  L-Threonine <=> L-2-Amino-3-oxobutanoic acid. L-Threonine + NAD+ <=> L-2-Amino-3-oxobutanoic acid + NADH + H+ (R01465, EC 1.1.1.103). Catalysed by threonine 3-dehydrogenase: 124520307.
  L-Aspartate <=> N-Acetyl-L-aspartate. Acetyl-CoA + L-Aspartate <=> CoA + N-Acetyl-L-aspartate (R00487, EC 2.3.1.17). Catalysed by aspartate N-acetyltransferase: ASPNAT (124522603).
  L-Aspartate <=> N-Acetyl-L-aspartate. N-Acetyl-L-aspartate + H2O <=> Acetate + L-Aspartate (R00488, EC 3.5.1.15). Catalysed by aspartoacylase: ASPA (124513531).
  D-Aspartate <=> Oxaloacetate. D-Aspartate + H2O + Oxygen <=> Oxaloacetate + Ammonia + Hydrogen peroxide (R00359, EC 1.4.3.1). Catalysed by D-aspartate oxidase: DDO (124528618).
  Acetate <=> Acetyl-CoA. Acetyl-CoA + H2O <=> CoA + Acetate (R00227, EC 3.1.2.1). Catalysed by acetyl-CoA hydrolase: ACOT12 (124518597).
  Acetate <=> Acetyl adenylate. ATP + Acetate <=> Diphosphate + Acetyl adenylate (R00316, EC 6.2.1.1). Catalysed by acetyl-CoA synthetase: ACSS1, ACSS2.
  Acetyl adenylate <=> Acetyl-CoA. Acetyl adenylate + CoA <=> AMP + Acetyl-CoA (R00236, EC 6.2.1.1). Catalysed by acetyl-CoA synthetase: ACSS1, ACSS2.
  Acetaldehyde <=> Acetate. Acetaldehyde + NAD+ + H2O <=> Acetate + NADH + H+ (R00710, EC 1.2.1.3). Catalysed by aldehyde dehydrogenase (NAD+): ALDH16A1, ALDH2, ALDH3A2, ALDH1B1; aldehyde dehydrogenase family 9 member A1: ALDH9A1; aldehyde dehydrogenase family 7 member A1: ALDH7A1.
  Acetaldehyde <=> Acetate. Acetaldehyde + NADP+ + H2O <=> Acetate + NADPH + H+ (R00711, EC 1.2.1.5). Catalysed by aldehyde dehydrogenase (NAD(P)+): ALDH3B1, 124505161, ALDH3A1.
  Pyruvate <=> (R)-Lactate. (R)-Lactate + 2 Ferricytochrome c <=> Pyruvate + 2 Ferrocytochrome c + 2 H+ (R00197, EC 1.1.2.4). Catalysed by D-lactate dehydrogenase (cytochrome): LDHD (124511864).
  Acetyl phosphate <=> Acetate. Acetyl phosphate + H2O <=> Acetate + Orthophosphate (R00317, EC 3.6.1.7). Catalysed by acylphosphatase: ACYP2 (124503540), ACYP1 (124512637).
  Pyruvate <=> Acetyl-CoA. Pyruvate + CoA + NAD+ <=> Acetyl-CoA + CO2 + NADH + H+ (R00209, EC 1.2.1.104). Catalysed by pyruvate dehydrogenase E1 component subunit alpha: PDHA1 (124509400), PDHA2 (124521338); pyruvate dehydrogenase E1 component subunit beta: 124513865, PDHB (124522839); dihydrolipoyl dehydrogenase: DLD; pyruvate dehydrogenase E2 component (dihydrolipoyllysine-residue acetyltransferase): DLAT (124505613).
  Pyruvate <=> (S)-Lactate. (S)-Lactate + NAD+ <=> Pyruvate + NADH + H+ (R00703, EC 1.1.1.27). Catalysed by L-lactate dehydrogenase: LDHB (124502309), LDHA (124505110), 124505180, 124506216, 124507753, 124509583, 124528295, LDHAL6B (124529375).
  Pyruvate <=> L-Cysteine. L-Cysteine + H2O <=> Hydrogen sulfide + Pyruvate + Ammonia (R00782, EC 4.4.1.1, 4.4.1.13). Catalysed by kynurenine---oxoglutarate transaminase / cysteine-S-conjugate beta-lyase / glutamine---phenylpyruvate transaminase: KYAT1, KYAT3; cystathionine gamma-lyase: CTH.
  L-Cystine <=> Thiocysteine. L-Cystine + H2O <=> Pyruvate + Ammonia + Thiocysteine (R02408, EC 4.4.1.1, 4.4.1.13). Catalysed by kynurenine---oxoglutarate transaminase / cysteine-S-conjugate beta-lyase / glutamine---phenylpyruvate transaminase: KYAT1, KYAT3; cystathionine gamma-lyase: CTH.
  L-Cysteate <=> 3-Sulfopyruvate. L-Cysteate + 2-Oxoglutarate <=> 3-Sulfopyruvate + L-Glutamate (R02433, EC 2.6.1.1). Catalysed by aspartate aminotransferase, cytoplasmic: GOT1, GOT1L1; aspartate aminotransferase, mitochondrial: GOT2.
  Pyruvate <=> Mercaptopyruvate. Mercaptopyruvate + Thioredoxin <=> Hydrogen sulfide + Pyruvate + Thioredoxin disulfide (R03105, EC 2.8.1.2). Catalysed by thiosulfate/3-mercaptopyruvate sulfurtransferase: MPST (124502023), TST (124502454).
  Mercaptopyruvate <=> L-Cysteine. L-Cysteine + 2-Oxoglutarate <=> Mercaptopyruvate + L-Glutamate (R00895, EC 2.6.1.3). Catalysed by cysteine transaminase: CISD1 (124506824).
  3-Sulfinylpyruvate <=> 3-Sulfino-L-alanine. 3-Sulfino-L-alanine + 2-Oxoglutarate <=> 3-Sulfinylpyruvate + L-Glutamate (R02619, EC 2.6.1.1). Catalysed by aspartate aminotransferase, cytoplasmic: GOT1, GOT1L1; aspartate aminotransferase, mitochondrial: GOT2.
  3-Sulfino-L-alanine <=> L-Cysteine. L-Cysteine + Oxygen <=> 3-Sulfino-L-alanine (R00893, EC 1.13.11.20). Catalysed by cysteine dioxygenase: CDO1 (124521674).
  L-Cysteine + [Enzyme]-cysteine <=> [Enzyme]-S-sulfanylcysteine. [Enzyme]-cysteine + L-Cysteine <=> [Enzyme]-S-sulfanylcysteine + L-Alanine (R07460, EC 2.8.1.7). Catalysed by cysteine desulfurase: NFS1 (124504056).
  3-Sulfino-L-alanine <=> Hypotaurine. 3-Sulfino-L-alanine <=> Hypotaurine + CO2 (R02466, EC 4.1.1.15, 4.1.1.29). Catalysed by glutamate decarboxylase: GAD2, GAD1, 124517024; sulfinoalanine decarboxylase / aspartate 1-decarboxylase: CSAD, GADL1.
  Taurine <=> L-Cysteate. L-Cysteate <=> Taurine + CO2 (R01682, EC 4.1.1.15, 4.1.1.29). Catalysed by glutamate decarboxylase: GAD2, GAD1, 124517024; sulfinoalanine decarboxylase / aspartate 1-decarboxylase: CSAD, GADL1.
  Hypotaurine <=> Taurine. Hypotaurine + NADPH + H+ + Oxygen <=> Taurine + NADP+ + H2O (R12959, EC 1.8.1.-). Catalysed by dimethylaniline monooxygenase (N-oxide forming) / hypotaurine monooxygenase: 124510357, FMO1 (124510463), FMO2 (124510464), 124510465, 124510466, FMO4 (124510506), FMO5 (124516460).
  Mercaptopyruvate <=> L-Cysteine. L-Cysteine + 2-Oxoglutarate <=> Mercaptopyruvate + Glutamate (R00896, EC 2.6.1.1). Catalysed by aspartate aminotransferase, cytoplasmic: GOT1, GOT1L1; aspartate aminotransferase, mitochondrial: GOT2.
  Phosphoenolpyruvate <=> Pyruvate. Nucleoside triphosphate + Pyruvate <=> NDP + Phosphoenolpyruvate (R02320, EC 2.7.1.40). Catalysed by pyruvate kinase: PKM; pyruvate kinase isozymes R/L: PKLR.
  Oxaloacetate <=> L-Aspartate. L-Aspartate + H2O + Oxygen <=> Oxaloacetate + Ammonia + Hydrogen peroxide (R00357, EC 1.4.3.2). Catalysed by L-amino-acid oxidase: IL4I1, 124514368.
  2-Oxoglutarate <=> Succinyl-CoA. 2-Oxoglutarate + CoA + NAD+ <=> Succinyl-CoA + CO2 + NADH + H+ (R08549, EC 1.2.1.105). Catalysed by 2-oxoglutarate dehydrogenase E1 component: OGDHL, OGDH; dihydrolipoyl dehydrogenase: DLD; 2-oxoglutarate dehydrogenase E2 component (dihydrolipoamide succinyltransferase): DLST.
  D-Glutamate <=> D-Glutamine. D-Glutamine + H2O <=> D-Glutamate + Ammonia (R01579, EC 3.5.1.2). Catalysed by glutaminase: GLS2, GLS.
  D-Glutamate <=> 5-Oxo-D-proline. D-Glutamate <=> 5-Oxo-D-proline + H2O (R01583, EC 4.2.1.48). Catalysed by D-glutamate cyclase: DGLUCY (124512240).
  trans,trans-Farnesyl diphosphate <=> Squalene. 2 trans,trans-Farnesyl diphosphate + NADPH + H+ <=> Squalene + 2 Diphosphate + NADP+ (R06223, EC 2.5.1.21). Catalysed by farnesyl-diphosphate farnesyltransferase: FDFT1.
  Lanosterol <=> 4,4-Dimethyl-5alpha-cholesta-8,14,24-trien-3beta-ol. Lanosterol + 6 Reduced ferredoxin + 6 H+ + 3 Oxygen <=> 4,4-Dimethyl-5alpha-cholesta-8,14,24-trien-3beta-ol + Formate + 6 Oxidized ferredoxin + 4 H2O (R12323, EC 1.14.15.36). Catalysed by sterol 14alpha-demethylase: 124522891.
  Zymosterol <=> 5alpha-Cholesta-7,24-dien-3beta-ol (R04804, EC 5.3.3.5). Catalysed by cholestenol Delta-isomerase: EBP.
  Desmosterol <=> Cholesterol. Cholesterol + NADP+ <=> Desmosterol + H+ + NADPH (R01457, EC 1.3.1.72). Catalysed by Delta24-sterol reductase: DHCR24.
  7-Dehydrodesmosterol <=> 7-Dehydrocholesterol. 7-Dehydrodesmosterol + NADPH + H+ <=> 7-Dehydrocholesterol + NADP+ (R07507, EC 1.3.1.72). Catalysed by Delta24-sterol reductase: DHCR24.
  Lathosterol <=> 5alpha-Cholesta-7,24-dien-3beta-ol. Lathosterol + NADP+ <=> 5alpha-Cholesta-7,24-dien-3beta-ol + NADPH + H+ (R05703, EC 1.3.1.72). Catalysed by Delta24-sterol reductase: DHCR24.
  2-Methylpropanoyl-CoA <=> 2-Methylprop-2-enoyl-CoA. 2-Methylpropanoyl-CoA + Acceptor <=> 2-Methylprop-2-enoyl-CoA + Reduced acceptor (R02661, EC 1.3.8.1, 1.3.8.5, 1.3.8.7, 1.3.99.-). Catalysed by butyryl-CoA dehydrogenase: ACADS; acyl-CoA dehydrogenase: ACADM; short-chain 2-methylacyl-CoA dehydrogenase: ACADSB; isobutyryl-CoA dehydrogenase: ACAD8 (124504719).
  2-Methylprop-2-enoyl-CoA <=> (S)-3-Hydroxyisobutyryl-CoA. 2-Methylprop-2-enoyl-CoA + H2O <=> (S)-3-Hydroxyisobutyryl-CoA (R04224, EC 4.2.1.17). Catalysed by enoyl-CoA hydratase: ECHS1; enoyl-CoA hydratase / 3-hydroxyacyl-CoA dehydrogenase / 3,2-trans-enoyl-CoA isomerase: EHHADH; enoyl-CoA hydratase / long-chain 3-hydroxyacyl-CoA dehydrogenase: HADHA.
  (S)-3-Hydroxyisobutyryl-CoA <=> (S)-3-Hydroxyisobutyrate. (S)-3-Hydroxyisobutyryl-CoA + H2O <=> CoA + (S)-3-Hydroxyisobutyrate (R05064, EC 3.1.2.4). Catalysed by 3-hydroxyisobutyryl-CoA hydrolase: HIBCH.
  (S)-3-Hydroxyisobutyrate <=> (S)-Methylmalonate semialdehyde. (S)-3-Hydroxyisobutyrate + NAD+ <=> (S)-Methylmalonate semialdehyde + NADH + H+ (R05066, EC 1.1.1.31). Catalysed by 3-hydroxyisobutyrate dehydrogenase: HIBADH (124524311).
  (S)-Methylmalonate semialdehyde <=> Propanoyl-CoA. (S)-Methylmalonate semialdehyde + CoA + NAD+ <=> Propanoyl-CoA + CO2 + NADH + H+ (R00935, EC 1.2.1.27). Catalysed by malonate-semialdehyde dehydrogenase (acetylating) / methylmalonate-semialdehyde dehydrogenase: ALDH6A1.
  (S)-Methylmalonate semialdehyde <=> Methylmalonate. (S)-Methylmalonate semialdehyde + NAD+ + H2O <=> Methylmalonate + NADH + H+ (R03869, EC 1.2.1.3). Catalysed by aldehyde dehydrogenase (NAD+): ALDH16A1, ALDH2, ALDH3A2, ALDH1B1; aldehyde dehydrogenase family 9 member A1: ALDH9A1; aldehyde dehydrogenase family 7 member A1: ALDH7A1.
  (S)-Methylmalonate semialdehyde <=> Methylmalonate. Methylmalonate + Hydrogen peroxide <=> (S)-Methylmalonate semialdehyde + Oxygen + H2O (R03871, EC 1.2.3.1). Catalysed by aldehyde oxidase: 124514163.
  (S)-Methylmalonate semialdehyde <=> L-3-Aminoisobutanoate. L-3-Aminoisobutanoate + 2-Oxoglutarate <=> (S)-Methylmalonate semialdehyde + L-Glutamate (R04188, EC 2.6.1.22). Catalysed by 4-aminobutyrate aminotransferase / (S)-3-amino-2-methylpropionate transaminase: ABAT.
  2-Methylpropanoyl-CoA <=> [Dihydrolipoyllysine-residue (2-methylpropanoyl)transferase] S-(2-methylpropanoyl)dihydrolipoyllysine. 2-Methylpropanoyl-CoA + Enzyme N6-(dihydrolipoyl)lysine <=> CoA + [Dihydrolipoyllysine-residue (2-methylpropanoyl)transferase] S-(2-methylpropanoyl)dihydrolipoyllysine (R02662, EC 2.3.1.168). Catalysed by 2-oxoisovalerate dehydrogenase E2 component (dihydrolipoyl transacylase): DBT.
  (9Z,12Z,15Z)-Octadecatrienoic acid <=> Phosphatidylcholine. Phosphatidylcholine + H2O <=> 1-Acyl-sn-glycero-3-phosphocholine + (9Z,12Z,15Z)-Octadecatrienoic acid (R07859, EC 3.1.1.4). Catalysed by secretory phospholipase A2: PLA2G12B (124506898), PLA2G2C (124514400), 124514600, PLA2G2F (124514871), 124514894, 124515784, 124517707, PLA2G3 (124518401), PLA2G1B (124518493); phospholipase B1, membrane-associated: PLB1 (124503970); cytosolic phospholipase A2: PLA2G4F (124508080), PLA2G4D (124508081), PLA2G4E (124508082), PLA2G4B (124508682), PLA2G4A (124510174); calcium-independent phospholipase A2: PLA2G6 (124501042); HRAS-like suppressor 3: 124504751, 124506104.
  Phosphatidylcholine <=> Phosphatidate. Phosphatidylcholine + H2O <=> Phosphatidate + Choline (R01310, EC 3.1.4.4). Catalysed by phospholipase D1/2: PLD2 (124519573), PLD1 (124525987); phospholipase D3/4: PLD3 (124511118), PLD4 (124512471).
  Phosphatidylcholine <=> Phosphatidylserine. Phosphatidylcholine + L-Serine <=> Phosphatidylserine + Choline (R07377). Catalysed by phosphatidylserine synthase 1: PTDSS1 (124518992).
  (9Z,12Z,15Z)-Octadecatrienoic acid <=> Phosphatidylcholine. Phosphatidylcholine + H2O <=> 2-Acyl-sn-glycero-3-phosphocholine + (9Z,12Z,15Z)-Octadecatrienoic acid (R07860, EC 3.1.1.32). Catalysed by HRAS-like suppressor 3: 124504751, 124506104.
  Phenylpyruvate <=> 2-Hydroxyphenylacetate. Phenylpyruvate + Oxygen <=> 2-Hydroxyphenylacetate + CO2 (R01372, EC 1.13.11.27). Catalysed by 4-hydroxyphenylpyruvate dioxygenase: HPD.
  Phenylpyruvate <=> 2-Hydroxy-3-phenylpropenoate (R01378, EC 5.3.2.1). Catalysed by phenylpyruvate tautomerase: MIF (124519837).
  L-Phenylalanine <=> Phenylpyruvate. L-Phenylalanine + H2O + Oxygen <=> Phenylpyruvate + Ammonia + Hydrogen peroxide (R00689, EC 1.4.3.2). Catalysed by L-amino-acid oxidase: IL4I1, 124514368.
  Phenylacetic acid <=> Phenylacetaldehyde. Phenylacetaldehyde + NAD+ + H2O <=> Phenylacetic acid + NADH + H+ (R02536, EC 1.2.1.5). Catalysed by aldehyde dehydrogenase (NAD(P)+): ALDH3B1, 124505161, ALDH3A1.
  Phenylacetic acid <=> Phenylacetaldehyde. Phenylacetaldehyde + NADP+ + H2O <=> Phenylacetic acid + NADPH + H+ (R02537, EC 1.2.1.5). Catalysed by aldehyde dehydrogenase (NAD(P)+): ALDH3B1, 124505161, ALDH3A1.
  3-Fumarylpyruvate <=> Fumarate + Pyruvate. 3-Fumarylpyruvate + H2O <=> Fumarate + Pyruvate (R01085, EC 3.7.1.5). Catalysed by acylpyruvate hydrolase: FAHD1 (124525477).
  Gentisate aldehyde <=> 2,5-Dihydroxybenzoate. 2,5-Dihydroxybenzoate + Hydrogen peroxide <=> Gentisate aldehyde + Oxygen + H2O (R02657, EC 1.2.3.1). Catalysed by aldehyde oxidase: 124514163.
  L-Phenylalanine <=> Phenethylamine. L-Phenylalanine <=> Phenethylamine + CO2 (R00699, EC 4.1.1.28). Catalysed by aromatic-L-amino-acid/L-tryptophan decarboxylase: DDC.
  L-Phenylalanine <=> L-Tyrosine. Tetrahydrobiopterin + L-Phenylalanine + Oxygen <=> Dihydrobiopterin + L-Tyrosine + H2O (R01795, EC 1.14.16.1). Catalysed by phenylalanine-4-hydroxylase: PAH (124502241).
  L-Tyrosine + 3,4-Dihydroxy-L-phenylalanine <=> Dopaquinone. 3,4-Dihydroxy-L-phenylalanine + L-Tyrosine + Oxygen <=> Dopaquinone + 3,4-Dihydroxy-L-phenylalanine + H2O (R02078, EC 1.14.18.1). Catalysed by tyrosinase: TYR.
  3-(4-Hydroxyphenyl)pyruvate <=> 2-Hydroxy-3-(4-hydroxyphenyl)propenoate (R03342, EC 5.3.2.1). Catalysed by phenylpyruvate tautomerase: MIF.
  4-Hydroxyphenylacetaldehyde <=> 4-Hydroxyphenylacetate. 4-Hydroxyphenylacetaldehyde + NAD+ + H2O <=> 4-Hydroxyphenylacetate + NADH + H+ (R02695, EC 1.2.1.5). Catalysed by aldehyde dehydrogenase (NAD(P)+): ALDH3B1, 124505161, ALDH3A1.
  4-Hydroxyphenylacetaldehyde <=> 4-Hydroxyphenylacetate. 4-Hydroxyphenylacetaldehyde + NADP+ + H2O <=> 4-Hydroxyphenylacetate + NADPH + H+ (R02697, EC 1.2.1.5). Catalysed by aldehyde dehydrogenase (NAD(P)+): ALDH3B1, 124505161, ALDH3A1.
  Mandelonitrile <=> Prunasin. Prunasin + H2O <=> Mandelonitrile + D-Glucose (R02558, EC 3.2.1.21). Catalysed by beta-glucosidase: 124520881.
  Prunasin <=> Amygdalin. Prunasin + D-Glucose <=> Amygdalin + H2O (R02985, EC 3.2.1.21). Catalysed by beta-glucosidase: 124520881.
  Quercetin <=> Isoquercitrin. Isoquercitrin + H2O <=> Quercetin + beta-D-Glucose (R13065, EC 3.2.1.21). Catalysed by beta-glucosidase: 124520881.
  4-Coumaryl alcohol <=> p-Hydroxyphenyl lignin (R04007, EC 1.11.1.7). Catalysed by peroxiredoxin 6: PRDX6 (124510214).
  Coniferyl alcohol <=> Guaiacyl lignin (R02596, EC 1.11.1.7). Catalysed by peroxiredoxin 6: PRDX6.
  Sinapyl alcohol <=> Syringyl lignin (R03919, EC 1.11.1.7). Catalysed by peroxiredoxin 6: PRDX6.
  cis-Aconitate <=> Itaconate. cis-Aconitate <=> Itaconate + CO2 (R02243, EC 4.1.1.6). Catalysed by aconitate decarboxylase: ACOD1 (124513877).
  Citrate <=> beta-Citryl-L-glutamate. ATP + Citrate + L-Glutamate <=> ADP + Orthophosphate + beta-Citryl-L-glutamate (R10677, EC 6.3.1.17). Catalysed by beta-citrylglutamate/N-acetylaspartylglutamate synthase: RIMKLB (124502657).
  3-Phospho-D-glyceroyl phosphate <=> 2,3-Bisphospho-D-glycerate (R01662, EC 5.4.2.4). Catalysed by bisphosphoglycerate/phosphoglycerate mutase: BPGM.
  2,3-Bisphospho-D-glycerate <=> 3-Phospho-D-glycerate. 2,3-Bisphospho-D-glycerate + Protein histidine <=> 3-Phospho-D-glycerate + Protein N(tau)-phospho-L-histidine (R01516, EC 5.4.2.11). Catalysed by bisphosphoglycerate/phosphoglycerate mutase: BPGM.
  2,3-Bisphospho-D-glycerate <=> 2-Phospho-D-glycerate. 2,3-Bisphospho-D-glycerate + H2O <=> 2-Phospho-D-glycerate + Orthophosphate (R09532, EC 3.1.3.80). Catalysed by multiple inositol-polyphosphate phosphatase / 2,3-bisphosphoglycerate 3-phosphatase: MINPP1 (124518684).
  D-Ribulose 5-phosphate <=> D-Ribulose. ATP + D-Ribulose <=> ADP + D-Ribulose 5-phosphate (R01526, EC 2.7.1.47). Catalysed by D-ribulokinase: FGGY (124516559).
  GTP <=> GMP. GTP + H2O <=> GMP + Diphosphate (R00426, EC 3.6.1.9). Catalysed by ectonucleotide pyrophosphatase/phosphodiesterase family member 1/3: ENPP3, ENPP1.
  GMP <=> GDP. GDP + H2O <=> GMP + Orthophosphate (R00328, EC 3.6.1.5, 3.6.1.6). Catalysed by apyrase: ENTPD1, ENTPD8, ENTPD3; ectonucleoside triphosphate diphosphohydrolase 5/6: ENTPD6 (124503648), ENTPD5 (124512043); ectonucleoside triphosphate diphosphohydrolase 4: ENTPD4 (124520490).
  GDP <=> GTP. GTP + H2O <=> GDP + Orthophosphate (R00335, EC 3.6.1.5). Catalysed by apyrase: ENTPD1, ENTPD8, ENTPD3.
  Guanosine 3'-diphosphate 5'-triphosphate <=> Guanosine 3',5'-bis(diphosphate). Guanosine 3'-diphosphate 5'-triphosphate + H2O <=> Guanosine 3',5'-bis(diphosphate) + Orthophosphate (R03409, EC 3.6.1.11). Catalysed by exopolyphosphatase: PRUNE1 (124515649).
  Guanosine 3',5'-bis(diphosphate) <=> GDP. Guanosine 3',5'-bis(diphosphate) + H2O <=> GDP + Diphosphate (R00336, EC 3.1.7.2). Catalysed by guanosine-3',5'-bis(diphosphate) 3'-pyrophosphohydrolase: HDDC3 (124517347).
  GDP <=> GTP. GTP + Pyruvate <=> GDP + Phosphoenolpyruvate (R00430, EC 2.7.1.40). Catalysed by pyruvate kinase: PKM; pyruvate kinase isozymes R/L: PKLR.
  GTP <=> 3',5'-Cyclic GMP. GTP <=> 3',5'-Cyclic GMP + Diphosphate (R00434, EC 4.6.1.1, 4.6.1.2). Catalysed by adenylate cyclase 1: ADCY1 (124524637); adenylate cyclase 2: ADCY2 (124508049); adenylate cyclase 3: ADCY3 (124503617); adenylate cyclase 4: ADCY4 (124508863); adenylate cyclase 5: ADCY5 (124526579); adenylate cyclase 6: ADCY6 (124501854); adenylate cyclase 7: ADCY7 (124511307); adenylate cyclase 8: ADCY8 (124507481); adenylate cyclase 9: ADCY9 (124517827); adenylate cyclase 10: ADCY10 (124510468), 124528539; guanylate cyclase soluble subunit alpha: GUCY1A1 (124520084); heat-stable enterotoxin receptor: GUCY2C (124501538); guanylate cyclase 2D/E: 124505923, GUCY2D (124519647); guanylate cyclase 2F: GUCY2F (124514023); atrial natriuretic peptide receptor 1: NPR1 (124521832); atrial natriuretic peptide receptor 2: NPR2 (124526032); guanylate cyclase 2G: 124506367.
  3',5'-Cyclic GMP <=> GMP. 3',5'-Cyclic GMP + H2O <=> GMP (R01234, EC 3.1.4.17, 3.1.4.35). Catalysed by rod cGMP-specific 3',5'-cyclic phosphodiesterase subunit alpha: PDE6A (124507283); cGMP-inhibited 3',5'-cyclic phosphodiesterase B: PDE3B (124504956); dual 3',5'-cyclic-AMP and -GMP phosphodiesterase 11: PDE11A (124515380); calcium/calmodulin-dependent 3',5'-cyclic nucleotide phosphodiesterase: PDE1B (124502352), PDE1A (124515630), PDE1C (124523447); rod cGMP-specific 3',5'-cyclic phosphodiesterase subunit beta: PDE6B (124522657); cone cGMP-specific 3',5'-cyclic phosphodiesterase subunit alpha': PDE6C (124507006); retinal rod rhodopsin-sensitive cGMP 3',5'-cyclic phosphodiesterase subunit delta: PDE6D (124516217); retinal rod rhodopsin-sensitive cGMP 3',5'-cyclic phosphodiesterase subunit gamma: PDE6G (124522511); retinal cone rhodopsin-sensitive cGMP 3',5'-cyclic phosphodiesterase subunit gamma: PDE6H (124502634); high affinity cGMP-specific 3',5'-cyclic phosphodiesterase 9: PDE9A (124526452); cGMP-specific 3',5'-cyclic phosphodiesterase: PDE5A (124520551); cGMP-dependent 3',5'-cyclic phosphodiesterase: PDE2A (124504896); cAMP and cAMP-inhibited cGMP 3',5'-cyclic phosphodiesterase 10: PDE10A (124521985); cGMP-inhibited 3',5'-cyclic phosphodiesterase A: PDE3A (124502072).
  Guanine <=> GMP. GMP + Diphosphate <=> Guanine + 5-Phospho-alpha-D-ribose 1-diphosphate (R01229, EC 2.4.2.8). Catalysed by hypoxanthine phosphoribosyltransferase: 124504136, HPRT1 (124513936).
  Xanthine <=> Xanthosine 5'-phosphate. Xanthosine 5'-phosphate + Diphosphate <=> Xanthine + 5-Phospho-alpha-D-ribose 1-diphosphate (R02142, EC 2.4.2.8). Catalysed by hypoxanthine phosphoribosyltransferase: 124504136, HPRT1.
  Xanthosine 5'-phosphate <=> Xanthosine. Xanthosine 5'-phosphate + H2O <=> Xanthosine + Orthophosphate (R02719, EC 3.1.3.5). Catalysed by 5'-nucleotidase: NT5DC4, NT5C1B, NT5C2, NT5C, NT5C1A, NT5M; 5'-nucleotidase: NT5E.
  Xanthosine <=> Xanthine. Xanthosine + Orthophosphate <=> Xanthine + alpha-D-Ribose 1-phosphate (R02297, EC 2.4.2.1). Catalysed by purine-nucleoside phosphorylase: PNP.
  1-Methylxanthine <=> 1,7-Dimethylxanthine. 1,7-Dimethylxanthine <=> 1-Methylxanthine (R07943, EC 1.14.14.1). Catalysed by cytochrome P450 family 1 subfamily A2: 124508017.
  1,7-Dimethylxanthine <=> 5-Acetylamino-6-formylamino-3-methyluracil (R07940, EC 2.3.1.5). Catalysed by arylamine N-acetyltransferase: 124520911.
  1,7-Dimethylxanthine <=> 1,7-Dimethyluric acid (R07945, EC 1.14.14.1). Catalysed by cytochrome P450 family 1 subfamily A2: 124508017.
  1,7-Dimethylxanthine <=> 1,7-Dimethyluric acid. 1,7-Dimethylxanthine + Oxygen + H2O <=> 1,7-Dimethyluric acid + Hydrogen peroxide (R07977, EC 1.17.3.2). Catalysed by xanthine dehydrogenase/oxidase: 124503607, 124503661.
  dGTP <=> dGMP. dGTP + H2O <=> dGMP + Diphosphate (R01855, EC 3.6.1.-). Catalysed by XTP/dITP diphosphohydrolase: ITPA (124502958).
  Deoxyguanosine <=> dGMP. ATP + Deoxyguanosine <=> ADP + dGMP (R01967, EC 2.7.1.113). Catalysed by deoxycitidine/deoxyadenosine/deoxyguanosine kinase: DCK (124520339); deoxyguanosine kinase: DGUOK (124503377).
  Deoxyguanosine <=> dGMP. dGMP + H2O <=> Deoxyguanosine + Orthophosphate (R01968, EC 3.1.3.5, 3.1.3.89). Catalysed by 5'-nucleotidase: NT5DC4, NT5C1B, NT5C2, NT5C, NT5C1A, NT5M; 5'-deoxynucleotidase: HDDC2 (124528846); 5'-nucleotidase: NT5E.
  Deoxyguanosine <=> Guanine. Deoxyguanosine + Orthophosphate <=> Guanine + 2-Deoxy-D-ribose 1-phosphate (R01969, EC 2.4.2.1). Catalysed by purine-nucleoside phosphorylase: PNP.
  Dihydrofolate <=> Folate. Dihydrofolate + NAD+ <=> Folate + NADH + H+ (R02235, EC 1.5.1.3). Catalysed by dihydrofolate reductase: DHFR.
  Folate <=> Tetrahydrofolate. Tetrahydrofolate + 2 NAD+ <=> Folate + 2 NADH + 2 H+ (R00937, EC 1.5.1.3). Catalysed by dihydrofolate reductase: DHFR.
  5,10-Methylenetetrahydrofolate <=> 5-Methyltetrahydrofolate. 5-Methyltetrahydrofolate + NADP+ <=> 5,10-Methylenetetrahydrofolate + NADPH + H+ (R01224, EC 1.5.1.53). Catalysed by methylenetetrahydrofolate reductase (NADPH): MTHFR (124514789).
  Tetrahydrofolate <=> Folinic acid. Folinic acid + L-Glutamate <=> Tetrahydrofolate + N-Formyl-L-glutamate (R03189, EC 2.1.2.5). Catalysed by glutamate formiminotransferase / formiminotetrahydrofolate cyclodeaminase: FTCD.
  Folinic acid <=> 5,10-Methenyltetrahydrofolate. ATP + Folinic acid + H+ <=> ADP + Orthophosphate + 5,10-Methenyltetrahydrofolate (R02301, EC 6.3.3.2). Catalysed by 5-formyltetrahydrofolate cyclo-ligase: MTHFS (124517213).
  5,10-Methenyltetrahydrofolate <=> 5-Formiminotetrahydrofolate. 5-Formiminotetrahydrofolate + H+ <=> 5,10-Methenyltetrahydrofolate + Ammonia (R02302, EC 4.3.1.4). Catalysed by glutamate formiminotransferase / formiminotetrahydrofolate cyclodeaminase: FTCD.
  Tetrahydrofolate <=> 10-Formyltetrahydrofolate. L-Methionyl-tRNA + 10-Formyltetrahydrofolate <=> Tetrahydrofolate + N-Formylmethionyl-tRNA (R03940, EC 2.1.2.9). Catalysed by methionyl-tRNA formyltransferase: MTFMT (124508496).
  Tetrahydrofolate <=> 5,10-Methenyltetrahydrofolate. 5'-Phosphoribosylglycinamide + 5,10-Methenyltetrahydrofolate + H2O <=> 5'-Phosphoribosyl-N-formylglycinamide + Tetrahydrofolate (R04326, EC 2.1.2.2). Catalysed by phosphoribosylamine--glycine ligase / phosphoribosylglycinamide formyltransferase / phosphoribosylformylglycinamidine cyclo-ligase: GART.
  Folate <=> Tetrahydrofolate. Tetrahydrofolate + 2 NADP+ <=> Folate + 2 NADPH + 2 H+ (R00940, EC 1.5.1.3). Catalysed by dihydrofolate reductase: DHFR.
  Dihydrofolate <=> Folate. Dihydrofolate + NADP+ <=> Folate + NADPH + H+ (R02236, EC 1.5.1.3). Catalysed by dihydrofolate reductase: DHFR.
